Transport, periplasmatic in Acinetobacter radioresistens NIPH 2130 (part 1 of 2)
Subsystem of AGORA2 Acinetobacter radioresistens NIPH 2130, a genome-scale metabolic model of Acinetobacter radioresistens NIPH 2130, version 2.01. It holds 301 reactions.

reaction | equation | compartment | EC | gene rule | PMID
meso-2,6-Diaminoheptanedioate diffusion extracellular to periplasm | meso-2,6-Diaminoheptanedioate [extracellular space] <=> meso-2,6-Diaminoheptanedioate [periplasm] | several | - | - | -
meso-2,6-Diaminoheptanedioate transport via proton symport, reversible, periplasmatic | meso-2,6-Diaminoheptanedioate [periplasm] + H+ [periplasm] <=> meso-2,6-Diaminoheptanedioate [cytosol] + H+ [cytosol] | several | - | - | -
2-Demethylmenaquinone 8 diffusion extracellular to periplasm | 2-Demethylmenaquinone 8 [extracellular space] <=> 2-Demethylmenaquinone 8 [periplasm] | several | - | - | -
2-Demethylmenaquinone 8 uptake via ABC transporter, periplasmatic | 2-Demethylmenaquinone 8 [periplasm] + ATP [cytosol] + H2O [cytosol] => 2-Demethylmenaquinone 8 [cytosol] + ADP [cytosol] + H+ [cytosol] + phosphate [cytosol] | several | - | - | -
2-Hydroxyphenylacetate diffusion extracellular to periplasm | 2-Hydroxyphenylacetate [extracellular space] <=> 2-Hydroxyphenylacetate [periplasm] | several | - | - | -
2-Hydroxyphenylacetate transport in via proton symport reversible, periplasmatic | 2-Hydroxyphenylacetate [periplasm] + H+ [periplasm] <=> 2-Hydroxyphenylacetate [cytosol] + H+ [cytosol] | several | - | - | -
L-dopa diffusion extracellular to periplasm | L-dopa [extracellular space] <=> L-dopa [periplasm] | several | - | - | -
L-Dopa transport in via proton symport, periplasmatic | L-dopa [periplasm] + H+ [periplasm] => L-dopa [cytosol] + H+ [cytosol] | several | - | - | -
3-methyl-2-oxopentanoate diffusion extracellular to periplasm | 3-methyl-2-oxopentanoate [extracellular space] <=> 3-methyl-2-oxopentanoate [periplasm] | several | - | - | -
3-Methyl-2-oxopentanoate transport via proton symport reversible, periplasmatic | 3-methyl-2-oxopentanoate [periplasm] + H+ [periplasm] <=> 3-methyl-2-oxopentanoate [cytosol] + H+ [cytosol] | several | - | - | -
4-Aminobutanoate diffusion extracellular to periplasm | 4-Aminobutanoate [extracellular space] <=> 4-Aminobutanoate [periplasm] | several | - | - | -
Transport of 4-Aminobutyrate  via Proton Symport, Reversible, periplasmatic | 4-Aminobutanoate [periplasm] + H+ [periplasm] <=> 4-Aminobutanoate [cytosol] + H+ [cytosol] | several | - | - | -
4-Aminobenzoate diffusion extracellular to periplasm | 4-Aminobenzoate [extracellular space] <=> 4-Aminobenzoate [periplasm] | several | - | - | -
4-aminobenzoic acid transport via proton symport, periplasmatic | 4-Aminobenzoate [periplasm] + H+ [periplasm] => 4-Aminobenzoate [cytosol] + H+ [cytosol] | several | - | - | -
5-hydroxy-L-tryptophan diffusion extracellular to periplasm | 5-hydroxy-L-tryptophan [extracellular space] <=> 5-hydroxy-L-tryptophan [periplasm] | several | - | - | -
L-Dopa transport in via proton symport, periplasmatic | 5-hydroxy-L-tryptophan [periplasm] + H+ [periplasm] => 5-hydroxy-L-tryptophan [cytosol] + H+ [cytosol] | several | - | - | -
7-Aminoclonazepam diffusion extracellular to periplasm | 7-Aminoclonazepam [extracellular space] <=> 7-Aminoclonazepam [periplasm] | several | - | - | -
7-Aminoclonazepam transport, reversible, hypothetical reaction, periplasmatic | 7-Aminoclonazepam [periplasm] <=> 7-Aminoclonazepam [cytosol] | several | - | - | -
7-Dehydrochenodeoxycholate diffusion extracellular to periplasm | 7-Dehydrochenodeoxycholate [extracellular space] <=> 7-Dehydrochenodeoxycholate [periplasm] | several | - | - | -
3alpha,12alpha-Dihydroxy-7-oxo-5beta-cholanate diffusion extracellular to periplasm | 3alpha,12alpha-Dihydroxy-7-oxo-5beta-cholanate [extracellular space] <=> 3alpha,12alpha-Dihydroxy-7-oxo-5beta-cholanate [periplasm] | several | - | - | -
acetoacetate diffusion extracellular to periplasm | Acetoacetate [extracellular space] <=> Acetoacetate [periplasm] | several | - | - | -
Acetoacetate Transport via Proton Symport, periplasmatic | Acetoacetate [periplasm] + H+ [periplasm] <=> Acetoacetate [cytosol] + H+ [cytosol] | several | - | - | -
N-acetyl-D-glucosamine diffusion extracellular to periplasm | N-acetyl-D-glucosamine [extracellular space] <=> N-acetyl-D-glucosamine [periplasm] | several | - | - | -
N-Acetyl-D-glucosamine transport via PEP:Pyr PTS, periplasmatic | N-acetyl-D-glucosamine [periplasm] + Phosphoenolpyruvate [cytosol] => N-acetyl-D-glucosamine 6-phosphate(2-) [cytosol] + Pyruvate [cytosol] | several | - | - | -
acetate diffusion extracellular to periplasm | Acetate [extracellular space] <=> Acetate [periplasm] | several | - | - | -
acetate transporter, periplasmatic | Acetate [periplasm] <=> Acetate [cytosol] | several | - | - | -
L-alanyl-L-aspartate diffusion extracellular to periplasm | L-alanyl-L-aspartate [extracellular space] <=> L-alanyl-L-aspartate [periplasm] | several | - | - | -
L-alanyl-L-aspartate transport via ABC system, periplasmatic | L-alanyl-L-aspartate [periplasm] + ATP [cytosol] + H2O [cytosol] => ADP [cytosol] + L-alanyl-L-aspartate [cytosol] + H+ [cytosol] + phosphate [cytosol] | several | - | - | -
L-alanyl-L-glutamine diffusion extracellular to periplasm | L-alanyl-L-glutamine [extracellular space] <=> L-alanyl-L-glutamine [periplasm] | several | - | - | -
L-alanyl-L-glutamine transport via ABC system, periplasmatic | L-alanyl-L-glutamine [periplasm] + ATP [cytosol] + H2O [cytosol] => ADP [cytosol] + L-alanyl-L-glutamine [cytosol] + H+ [cytosol] + phosphate [cytosol] | several | - | - | -
L-alanyl-L-glutamate diffusion extracellular to periplasm | L-alanyl-L-glutamate [extracellular space] <=> L-alanyl-L-glutamate [periplasm] | several | - | - | -
L-alanyl-L-glutamate transport via ABC system, periplasmatic | L-alanyl-L-glutamate [periplasm] + ATP [cytosol] + H2O [cytosol] => ADP [cytosol] + L-alanyl-L-glutamate [cytosol] + H+ [cytosol] + phosphate [cytosol] | several | - | - | -
L-alanylglycine diffusion extracellular to periplasm | L-alanylglycine [extracellular space] <=> L-alanylglycine [periplasm] | several | - | - | -
L-alanylglycine transport via ABC system, periplasmatic | L-alanylglycine [periplasm] + ATP [cytosol] + H2O [cytosol] => ADP [cytosol] + L-alanylglycine [cytosol] + H+ [cytosol] + phosphate [cytosol] | several | - | - | -
L-alanyl-L-histidine diffusion extracellular to periplasm | L-alanyl-L-histidine [extracellular space] <=> L-alanyl-L-histidine [periplasm] | several | - | - | -
L-alanyl-L-histidine transport via ABC system, periplasmatic | L-alanyl-L-histidine [periplasm] + ATP [cytosol] + H2O [cytosol] => ADP [cytosol] + L-alanyl-L-histidine [cytosol] + H+ [cytosol] + phosphate [cytosol] | several | - | - | -
L-alanyl-L-leucine diffusion extracellular to periplasm | L-alanyl-L-leucine [extracellular space] <=> L-alanyl-L-leucine [periplasm] | several | - | - | -
L-alanyl-L-leucine transport via ABC system, periplasmatic | L-alanyl-L-leucine [periplasm] + ATP [cytosol] + H2O [cytosol] => ADP [cytosol] + L-alanyl-L-leucine [cytosol] + H+ [cytosol] + phosphate [cytosol] | several | - | - | -
L-alanyl-L-threonine diffusion extracellular to periplasm | L-alanyl-L-threonine [extracellular space] <=> L-alanyl-L-threonine [periplasm] | several | - | - | -
L-alanyl-L-threonine transport via ABC system, periplasmatic | L-alanyl-L-threonine [periplasm] + ATP [cytosol] + H2O [cytosol] => ADP [cytosol] + L-alanyl-L-threonine [cytosol] + H+ [cytosol] + phosphate [cytosol] | several | - | - | -
D-alanine diffusion extracellular to periplasm | D-alanine [extracellular space] <=> D-alanine [periplasm] | several | - | - | -
D-Alanine Transport via Proton Symport, periplasmatic | D-alanine [periplasm] + H+ [periplasm] <=> D-alanine [cytosol] + H+ [cytosol] | several | - | - | -
L-alanine diffusion extracellular to periplasm | L-alanine [extracellular space] <=> L-alanine [periplasm] | several | - | - | -
Transport of Alanine via Pat4, periplasmatic | L-alanine [periplasm] <=> L-alanine [cytosol] | several | - | - | -
Alanine-Sodium Symporter, periplasmatic | L-alanine [periplasm] + Sodium [periplasm] => L-alanine [cytosol] + Sodium [cytosol] | several | - | - | -
7-Amino Nitrozepam diffusion extracellular to periplasm | 7-Amino Nitrozepam [extracellular space] <=> 7-Amino Nitrozepam [periplasm] | several | - | - | -
7-Amino Nitrozepam transport, reversible, hypothetical reaction, periplasmatic | 7-Amino Nitrozepam [periplasm] <=> 7-Amino Nitrozepam [cytosol] | several | - | - | -
Arbutin diffusion extracellular to periplasm | Arbutin [extracellular space] <=> Arbutin [periplasm] | several | - | - | -
arbutin transport via PEP:Pyr PTS, periplasmatic | Arbutin [periplasm] + Phosphoenolpyruvate [cytosol] => Arbutin 6-phosphate [cytosol] + Pyruvate [cytosol] | several | - | - | -
L-arginine diffusion extracellular to periplasm | L-arginine [extracellular space] <=> L-arginine [periplasm] | several | - | - | -
L arginine transport in via proton symport, periplasmatic | L-arginine [periplasm] + H+ [periplasm] => L-arginine [cytosol] + H+ [cytosol] | several | - | - | -
L-asparagine diffusion extracellular to periplasm | L-asparagine [extracellular space] <=> L-asparagine [periplasm] | several | - | - | -
L-asparagine reversible transport via proton symport, periplasmatic | L-asparagine [periplasm] + H+ [periplasm] <=> L-asparagine [cytosol] + H+ [cytosol] | several | - | - | -
L-aspartate diffusion extracellular to periplasm | L-aspartate [extracellular space] <=> L-aspartate [periplasm] | several | - | - | -
L-aspartate transport via ABC system, periplasmatic | L-aspartate [periplasm] + ATP [cytosol] + H2O [cytosol] => ADP [cytosol] + L-aspartate [cytosol] + H+ [cytosol] + phosphate [cytosol] | several | 3.6.3.21 | - | -
butanesulfonate diffusion extracellular to periplasm | butanesulfonate [extracellular space] <=> butanesulfonate [periplasm] | several | - | - | -
butanesulfonate transport via ABC system, periplasmatic | ATP [cytosol] + butanesulfonate [periplasm] + H2O [cytosol] => ADP [cytosol] + butanesulfonate [cytosol] + H+ [cytosol] + phosphate [cytosol] | several | - | - | -
butyrate diffusion extracellular to periplasm | Butyrate [extracellular space] <=> Butyrate [periplasm] | several | - | - | -
Butyrate transport via proton symport, periplasmatic | Butyrate [periplasm] + H+ [periplasm] => Butyrate [cytosol] + H+ [cytosol] | several | - | - | -
chenodeoxycholate diffusion extracellular to periplasm | chenodeoxycholate [extracellular space] <=> chenodeoxycholate [periplasm] | several | - | - | -
calcium(2+) diffusion extracellular to periplasm | calcium(2+) [extracellular space] <=> calcium(2+) [periplasm] | several | 3.6.3.8 | - | -
Calcium transport via proton antiport, irreversible, periplasmatic | calcium(2+) [periplasm] + H+ [cytosol] => calcium(2+) [cytosol] + H+ [periplasm] | several | - | - | -
cadmium transport out via ABC system, periplasmatic | ATP [cytosol] + Cadmium [cytosol] + H2O [cytosol] => ADP [cytosol] + Cadmium [periplasm] + H+ [cytosol] + phosphate [cytosol] | several | - | - | -
cadmium transport out via antiport, reversible, periplasmatic | Cadmium [cytosol] + H+ [periplasm] + potassium [periplasm] <=> Cadmium [periplasm] + H+ [cytosol] + potassium [cytosol] | several | - | - | -
Cadmium diffusion extracellular to periplasm | Cadmium [extracellular space] <=> Cadmium [periplasm] | several | - | - | -
potassium transport via uniport reversible (facilitated diffusion), periplasmatic | potassium [periplasm] <=> potassium [cytosol] | several | - | - | -
potassium proton antiporter irreversible, periplasmatic | H+ [periplasm] + potassium [cytosol] => H+ [cytosol] + potassium [periplasm] | several | - | - | -
potassium diffusion extracellular to periplasm | potassium [extracellular space] <=> potassium [periplasm] | several | - | - | -
ZN2t4, periplasmatic | H+ [periplasm] + potassium [periplasm] + Zinc [cytosol] <=> H+ [cytosol] + potassium [cytosol] + Zinc [periplasm] | several | - | - | -
Zinc diffusion extracellular to periplasm | Zinc [extracellular space] <=> Zinc [periplasm] | several | - | - | -
zinc transport via ABC system, periplasmatic | ATP [cytosol] + H2O [cytosol] + Zinc [periplasm] => ADP [cytosol] + H+ [cytosol] + phosphate [cytosol] + Zinc [cytosol] | several | 3.6.3.5 | - | -
L-cysteinylglycine diffusion extracellular to periplasm | L-cysteinylglycine [extracellular space] <=> L-cysteinylglycine [periplasm] | several | - | - | -
L-cysteinylglycine transport via ABC system, periplasmatic | ATP [cytosol] + L-cysteinylglycine [periplasm] + H2O [cytosol] => ADP [cytosol] + L-cysteinylglycine [cytosol] + H+ [cytosol] + phosphate [cytosol] | several | - | - | -
Chloramphenicol diffusion extracellular to periplasm | Chloramphenicol [extracellular space] <=> Chloramphenicol [periplasm] | several | - | - | -
Chloramphenicol transport, reversible, hypothetical reaction, periplasmatic | Chloramphenicol [periplasm] <=> Chloramphenicol [cytosol] | several | - | - | -
Cholate diffusion extracellular to periplasm | Cholate [extracellular space] <=> Cholate [periplasm] | several | - | - | -
Choline diffusion extracellular to periplasm | Choline [extracellular space] <=> Choline [periplasm] | several | - | - | -
choline transport via proton symport, reversible, periplasmatic | Choline [periplasm] + H+ [periplasm] <=> Choline [cytosol] + H+ [cytosol] | several | - | - | -
Chloride diffusion extracellular to periplasm | Chloride [extracellular space] <=> Chloride [periplasm] | several | - | - | -
Major Facilitator(MFS) TCDB:2.A.1.14.6, periplasmatic | Chloride [periplasm] <=> Chloride [cytosol] | several | - | - | -
carbon dioxide diffusion extracellular to periplasm | CO2 [extracellular space] <=> CO2 [periplasm] | several | - | - | -
CO2 Transporter via Diffusion, periplasmatic | CO2 [periplasm] <=> CO2 [cytosol] | several | - | - | -
Co2+ diffusion extracellular to periplasm | Co2+ [extracellular space] <=> Co2+ [periplasm] | several | - | - | -
cobalt transport in/out via permease (no H+), periplasmatic | Co2+ [cytosol] <=> Co2+ [periplasm] | several | - | - | -
cytosine diffusion extracellular to periplasm | cytosine [extracellular space] <=> cytosine [periplasm] | several | - | - | -
cytosine transport in via proton symport, periplasmatic | cytosine [periplasm] + H+ [periplasm] => cytosine [cytosol] + H+ [cytosol] | several | - | - | -
Cu2+ diffusion extracellular to periplasm | Cu2+ [extracellular space] <=> Cu2+ [periplasm] | several | - | - | -
Copper transport via ABC system, periplasmatic | ATP [cytosol] + Cu2+ [periplasm] + H2O [cytosol] => ADP [cytosol] + Cu2+ [cytosol] + H+ [cytosol] + phosphate [cytosol] | several | - | - | -
Copper export via ATPase, periplasmatic | ATP [cytosol] + Cu2+ [cytosol] + H2O [cytosol] => ADP [cytosol] + Cu2+ [periplasm] + H+ [cytosol] + phosphate [cytosol] | several | - | - | -
Clonazepam diffusion extracellular to periplasm | Clonazepam [extracellular space] <=> Clonazepam [periplasm] | several | - | - | -
Clonazepam transport, reversible, hypothetical reaction, periplasmatic | Clonazepam [periplasm] <=> Clonazepam [cytosol] | several | - | - | -
laurate diffusion extracellular to periplasm | laurate [extracellular space] <=> laurate [periplasm] | several | - | - | -
Fatty acid (dodecanoate) transport via facilitated irreversible diffusion, periplasmatic | laurate [periplasm] <=> laurate [cytosol] | several | - | - | -
2,3-dihydroxicinnamic acid diffusion extracellular to periplasm | 2,3-dihydroxicinnamic acid [extracellular space] <=> 2,3-dihydroxicinnamic acid [periplasm] | several | - | - | -
2,3-dihydroxicinnamic acid transport in via proton symport reversible, periplasmatic | 2,3-dihydroxicinnamic acid [periplasm] + H+ [periplasm] <=> 2,3-dihydroxicinnamic acid [cytosol] + H+ [cytosol] | several | - | - | -
3-(2,3-Dihydroxyphenyl)propanoate diffusion extracellular to periplasm | 3-(2,3-Dihydroxyphenyl)propanoate [extracellular space] <=> 3-(2,3-Dihydroxyphenyl)propanoate [periplasm] | several | - | - | -
3-(2,3-Dihydroxyphenyl)propanoate transport in via proton symport reversible, periplasmatic | 3-(2,3-Dihydroxyphenyl)propanoate [periplasm] + H+ [periplasm] <=> 3-(2,3-Dihydroxyphenyl)propanoate [cytosol] + H+ [cytosol] | several | - | - | -
Dopamine transport out via proton symport, periplasmatic | Dopamine [cytosol] + H+ [cytosol] => Dopamine [periplasm] + H+ [periplasm] | several | - | - | -
Dopamine diffusion extracellular to periplasm | Dopamine [extracellular space] <=> Dopamine [periplasm] | several | - | - | -
ethanesulfonate diffusion extracellular to periplasm | ethanesulfonate [extracellular space] <=> ethanesulfonate [periplasm] | several | - | - | -
ethanesulfonate transport via ABC system, periplasmatic | ATP [cytosol] + ethanesulfonate [periplasm] + H2O [cytosol] => ADP [cytosol] + ethanesulfonate [cytosol] + H+ [cytosol] + phosphate [cytosol] | several | - | - | -
Fe2+ diffusion extracellular to periplasm | Fe2+ [extracellular space] <=> Fe2+ [periplasm] | several | - | - | -
iron (II) transport via ABC system, periplasmatic | ATP [cytosol] + Fe2+ [periplasm] + H2O [cytosol] => ADP [cytosol] + Fe2+ [cytosol] + H+ [cytosol] + phosphate [cytosol] | several | - | - | -
Fe3+ diffusion extracellular to periplasm | Fe3+ [extracellular space] <=> Fe3+ [periplasm] | several | - | - | -
iron (III) transport via ABC system, periplasmatic | ATP [cytosol] + Fe3+ [periplasm] + H2O [cytosol] => ADP [cytosol] + Fe3+ [cytosol] + H+ [cytosol] + phosphate [cytosol] | several | 3.6.3.30 | - | -
Ferrichrome diffusion extracellular to periplasm | Ferrichrome [extracellular space] <=> Ferrichrome [periplasm] | several | - | - | -
Ferrichrome transport via ABC module, periplasmatic | ATP [cytosol] + Ferrichrome [periplasm] + H2O [cytosol] => ADP [cytosol] + Ferrichrome [cytosol] + H+ [cytosol] + phosphate [cytosol] | several | 3.6.3.34 | - | -
D-Fructose diffusion extracellular to periplasm | D-Fructose [extracellular space] <=> D-Fructose [periplasm] | several | - | - | -
D-fructose transport via PEP:Pyr PTS, periplasmatic | D-Fructose [periplasm] + Phosphoenolpyruvate [cytosol] => D-Fructose 1-phosphate [cytosol] + Pyruvate [cytosol] | several | - | - | -
Fumarate diffusion extracellular to periplasm | Fumarate [extracellular space] <=> Fumarate [periplasm] | several | - | - | -
fumarate reversible transport via symport, periplasmatic | Fumarate [periplasm] + H+ [periplasm] <=> Fumarate [cytosol] + H+ [cytosol] | several | - | - | -
galactitol diffusion extracellular to periplasm | galactitol [extracellular space] <=> galactitol [periplasm] | several | - | - | -
Galactitol transport via PEP:Pyr PTS, periplasmatic | galactitol [periplasm] + Phosphoenolpyruvate [cytosol] => Galactitol 1-phosphate [cytosol] + Pyruvate [cytosol] | several | - | - | -
D-Glucosamine diffusion extracellular to periplasm | D-Glucosamine [extracellular space] <=> D-Glucosamine [periplasm] | several | - | - | -
D-glucosamine transport via PEP:Pyr PTS, periplasmatic | D-Glucosamine [periplasm] + Phosphoenolpyruvate [cytosol] => D-Glucosamine 6-phosphate [cytosol] + Pyruvate [cytosol] | several | - | - | -
D-glucose diffusion extracellular to periplasm | D-glucose [extracellular space] <=> D-glucose [periplasm] | several | - | - | -
D-glucose transport via PEP:Pyr PTS, periplasmatic | D-glucose [periplasm] + Phosphoenolpyruvate [cytosol] => D-Glucose 6-phosphate [cytosol] + Pyruvate [cytosol] | several | - | - | -
L-glutamine diffusion extracellular to periplasm | L-glutamine [extracellular space] <=> L-glutamine [periplasm] | several | - | - | -
L-glutamine reversible transport via proton symport, periplasmatic | L-glutamine [periplasm] + H+ [periplasm] <=> L-glutamine [cytosol] + H+ [cytosol] | several | - | - | -
L-glutamate diffusion extracellular to periplasm | L-glutamate [extracellular space] <=> L-glutamate [periplasm] | several | - | - | -
L-glutamate transport via ABC system, periplasmatic | ATP [cytosol] + L-glutamate [periplasm] + H2O [cytosol] => ADP [cytosol] + L-glutamate [cytosol] + H+ [cytosol] + phosphate [cytosol] | several | 3.6.3.21 | - | -
L-glutamate transport via proton symport, reversible, periplasmatic | L-glutamate [periplasm] + H+ [periplasm] <=> L-glutamate [cytosol] + H+ [cytosol] | several | - | - | -
Na+/glutamate symport (reversible), periplasmatic | L-glutamate [periplasm] + Sodium [periplasm] <=> L-glutamate [cytosol] + Sodium [cytosol] | several | - | - | -
Glycyl-L-asparagine diffusion extracellular to periplasm | Glycyl-L-asparagine [extracellular space] <=> Glycyl-L-asparagine [periplasm] | several | - | - | -
Glycyl-L-asparagine transport via ABC system, periplasmatic | ATP [cytosol] + Glycyl-L-asparagine [periplasm] + H2O [cytosol] => ADP [cytosol] + Glycyl-L-asparagine [cytosol] + H+ [cytosol] + phosphate [cytosol] | several | - | - | -
Glycyl-L-aspartate diffusion extracellular to periplasm | Glycyl-L-aspartate [extracellular space] <=> Glycyl-L-aspartate [periplasm] | several | - | - | -
Glycyl-L-aspartate transport via ABC system, periplasmatic | ATP [cytosol] + Glycyl-L-aspartate [periplasm] + H2O [cytosol] => ADP [cytosol] + Glycyl-L-aspartate [cytosol] + H+ [cytosol] + phosphate [cytosol] | several | - | - | -
Gly-Cys diffusion extracellular to periplasm | Gly-Cys [extracellular space] <=> Gly-Cys [periplasm] | several | - | - | -
Gly-Cys ABC transporter, periplasmatic | ATP [cytosol] + Gly-Cys [periplasm] + H2O [cytosol] => ADP [cytosol] + Gly-Cys [cytosol] + H+ [cytosol] + phosphate [cytosol] | several | - | - | -
Glycyl-L-glutamine diffusion extracellular to periplasm | Glycyl-L-glutamine [extracellular space] <=> Glycyl-L-glutamine [periplasm] | several | - | - | -
Glycyl-L-glutamine transport via ABC system, periplasmatic | ATP [cytosol] + Glycyl-L-glutamine [periplasm] + H2O [cytosol] => ADP [cytosol] + Glycyl-L-glutamine [cytosol] + H+ [cytosol] + phosphate [cytosol] | several | - | - | -
Glycyl-L-glutamate diffusion extracellular to periplasm | Glycyl-L-glutamate [extracellular space] <=> Glycyl-L-glutamate [periplasm] | several | - | - | -
Glycyl-L-glutamate transport via ABC system, periplasmatic | ATP [cytosol] + Glycyl-L-glutamate [periplasm] + H2O [cytosol] => ADP [cytosol] + Glycyl-L-glutamate [cytosol] + H+ [cytosol] + phosphate [cytosol] | several | - | - | -
Glycylleucine diffusion extracellular to periplasm | Glycylleucine [extracellular space] <=> Glycylleucine [periplasm] | several | - | - | -
Transport of Glycylleucine by the Apical Pept1 Amino Acid Transporters, periplasmatic | Glycylleucine [periplasm] + H+ [periplasm] => Glycylleucine [cytosol] + H+ [cytosol] | several | - | - | -
Glycyl-L-methionine diffusion extracellular to periplasm | Glycyl-L-methionine [extracellular space] <=> Glycyl-L-methionine [periplasm] | several | - | - | -
Glycyl-L-methionine transport via ABC system, periplasmatic | ATP [cytosol] + Glycyl-L-methionine [periplasm] + H2O [cytosol] => ADP [cytosol] + Glycyl-L-methionine [cytosol] + H+ [cytosol] + phosphate [cytosol] | several | - | - | -
Glycylphenylalanine diffusion extracellular to periplasm | Glycylphenylalanine [extracellular space] <=> Glycylphenylalanine [periplasm] | several | - | - | -
Glycyl-L-phenylalanine transport via ABC system, periplasmatic | ATP [cytosol] + Glycylphenylalanine [periplasm] + H2O [cytosol] => ADP [cytosol] + Glycylphenylalanine [cytosol] + H+ [cytosol] + phosphate [cytosol] | several | - | - | -
Glycylproline diffusion extracellular to periplasm | Glycylproline [extracellular space] <=> Glycylproline [periplasm] | several | - | - | -
Glycyl-L-proline transport via ABC system, periplasmatic | ATP [cytosol] + Glycylproline [periplasm] + H2O [cytosol] => ADP [cytosol] + Glycylproline [cytosol] + H+ [cytosol] + phosphate [cytosol] | several | - | - | -
Glycyl-L-tyrosine diffusion extracellular to periplasm | Glycyl-L-tyrosine [extracellular space] <=> Glycyl-L-tyrosine [periplasm] | several | - | - | -
Glycyl-L-tyrosine transport via ABC system, periplasmatic | ATP [cytosol] + Glycyl-L-tyrosine [periplasm] + H2O [cytosol] => ADP [cytosol] + Glycyl-L-tyrosine [cytosol] + H+ [cytosol] + phosphate [cytosol] | several | - | - | -
Glycine diffusion extracellular to periplasm | Glycine [extracellular space] <=> Glycine [periplasm] | several | - | - | -
Glycine Reversible Transport via Proton Symport, periplasmatic | Glycine [periplasm] + H+ [periplasm] <=> Glycine [cytosol] + H+ [cytosol] | several | - | - | -
Guanine diffusion extracellular to periplasm | Guanine [extracellular space] <=> Guanine [periplasm] | several | - | - | -